# Carbon metabolism - Streptococcus pluranimalium
KEGG pathway splr01200
Organism: Streptococcus pluranimalium (Prokaryotes > Bacteria > Bacilli > Streptococcus)
Derived from the reference map by orthology, which does not show that the pathway is active here.
Class: Pathway map

Carbon metabolism is the most basic aspect of life. This map presents an overall view of central carbon metabolism, where the number of carbons is shown for each compound denoted by a circle, excluding a cofactor (CoA, CoM, THF, or THMPT) that is replaced by an asterisk. The map contains carbon utilization pathways of glycolysis (map00010), pentose phosphate pathway (map00030), and citrate cycle (map00020), and six known carbon fixation pathways (map00710 and map00720) as well as some pathways of methane metabolism (map00680). The six carbon fixation pathways are: (1) reductive pentose phosphate cycle (Calvin cycle) in plants and cyanobacteria that perform oxygenic photosynthesis, (2) reductive citrate cycle in photosynthetic green sulfur bacteria and some chemolithoautotrophs, (3) 3-hydroxypropionate bi-cycle in photosynthetic green nonsulfur bacteria, two variants of 4-hydroxybutyrate pathways in Crenarchaeota called (4) hydroxypropionate-hydroxybutyrate cycle and (5) dicarboxylate-hydroxybutyrate cycle, and (6) reductive acetyl-CoA pathway in methanogenic bacteria.

[Glycolysis (Embden-Meyerhof pathway), glucose => pyruvate (module M00001, complete in this genome)]
(1) alpha-D-Glucose => alpha-D-Glucose 6-phosphate. ATP + alpha-D-Glucose <=> ADP + alpha-D-Glucose 6-phosphate (R01786, EC 2.7.1.2). Catalysed by glucokinase: C0J00_07645.
(2) alpha-D-Glucose 6-phosphate <=> D-Fructose 6-phosphate (R13199, EC 5.3.1.9). Catalysed by glucose-6-phosphate isomerase: C0J00_09975.
(3) D-Fructose 6-phosphate => D-Fructose 1,6-bisphosphate. ATP + D-Fructose 6-phosphate <=> ADP + D-Fructose 1,6-bisphosphate (R00756, EC 2.7.1.11). Catalysed by 6-phosphofructokinase 1: pfkA (C0J00_04685).
(4) D-Fructose 1,6-bisphosphate <=> Glycerone phosphate + D-Glyceraldehyde 3-phosphate (R01068, EC 4.1.2.13). Catalysed by fructose-bisphosphate aldolase, class II: fba (C0J00_08850).
(5) Glycerone phosphate <=> D-Glyceraldehyde 3-phosphate. D-Glyceraldehyde 3-phosphate <=> Glycerone phosphate (R01015, EC 5.3.1.1). Catalysed by triosephosphate isomerase (TIM): C0J00_06930.
(6) D-Glyceraldehyde 3-phosphate <=> 3-Phospho-D-glyceroyl phosphate. D-Glyceraldehyde 3-phosphate + Orthophosphate + NAD+ <=> 3-Phospho-D-glyceroyl phosphate + NADH + H+ (R01061, EC 1.2.1.12). Catalysed by glyceraldehyde 3-phosphate dehydrogenase (phosphorylating): gap (C0J00_09220).
(7) 3-Phospho-D-glyceroyl phosphate <=> 3-Phospho-D-glycerate. ATP + 3-Phospho-D-glycerate <=> ADP + 3-Phospho-D-glyceroyl phosphate (R01512, EC 2.7.2.3). Catalysed by phosphoglycerate kinase: pgk (C0J00_09205).
(8) 3-Phospho-D-glycerate <=> 2-Phospho-D-glycerate. 2-Phospho-D-glycerate <=> 3-Phospho-D-glycerate (R01518, EC 5.4.2.11). Catalysed by 2,3-bisphosphoglycerate-dependent phosphoglycerate mutase: C0J00_07430, C0J00_10270.
(9) 2-Phospho-D-glycerate <=> Phosphoenolpyruvate. 2-Phospho-D-glycerate <=> Phosphoenolpyruvate + H2O (R00658, EC 4.2.1.11). Catalysed by enolase 1/2/3: C0J00_03120.
(10) Phosphoenolpyruvate => Pyruvate. ATP + Pyruvate <=> ADP + Phosphoenolpyruvate (R00200, EC 2.7.1.40). Catalysed by pyruvate kinase: pyk (C0J00_04690).

[Pentose phosphate pathway, non-oxidative phase, fructose-6P => ribose-5P (module M00007, complete in this genome)]
(1) D-Fructose 6-phosphate + D-Glyceraldehyde 3-phosphate <=> D-Erythrose 4-phosphate + D-Xylulose 5-phosphate (R01067, EC 2.2.1.1). Catalysed by transketolase: tkt (C0J00_01805), C0J00_09680, C0J00_09685.
(2) D-Erythrose 4-phosphate + D-Fructose 6-phosphate <=> Sedoheptulose 7-phosphate + D-Glyceraldehyde 3-phosphate. Sedoheptulose 7-phosphate + D-Glyceraldehyde 3-phosphate <=> D-Erythrose 4-phosphate + D-Fructose 6-phosphate (R08575, EC 2.2.1.2). Catalysed by transaldolase: fsa (C0J00_01800).
(3) Sedoheptulose 7-phosphate + D-Glyceraldehyde 3-phosphate <=> D-Ribose 5-phosphate + D-Xylulose 5-phosphate (R01641, EC 2.2.1.1). Catalysed by transketolase: tkt, C0J00_09680, C0J00_09685.
(4) D-Xylulose 5-phosphate <=> D-Ribulose 5-phosphate. D-Ribulose 5-phosphate <=> D-Xylulose 5-phosphate (R01529, EC 5.1.3.1). Catalysed by ribulose-phosphate 3-epimerase: rpe (C0J00_00890), C0J00_09275.
(5) D-Ribulose 5-phosphate <=> D-Ribose 5-phosphate. D-Ribose 5-phosphate <=> D-Ribulose 5-phosphate (R01056, EC 5.3.1.6). Catalysed by ribose 5-phosphate isomerase A: C0J00_04530; ribose 5-phosphate isomerase B: rpiB (C0J00_00895).

[Cysteine biosynthesis, serine => cysteine (module M00021, complete in this genome)]
(1) L-Serine => O-Acetyl-L-serine. L-Serine + Acetyl-CoA <=> O-Acetyl-L-serine + CoA (R00586, EC 2.3.1.30). Catalysed by serine O-acetyltransferase: cysE (C0J00_09510).
(2) O-Acetyl-L-serine + Hydrogen sulfide => L-Cysteine. O-Acetyl-L-serine + Hydrogen sulfide <=> L-Cysteine + Acetate (R00897, EC 2.5.1.47). Catalysed by cysteine synthase: cysK (C0J00_07920).

[Phosphate acetyltransferase-acetate kinase pathway, acetyl-CoA => acetate (module M00579, complete in this genome)]
(1) Acetyl-CoA <=> Acetyl phosphate. Acetyl-CoA + Orthophosphate <=> CoA + Acetyl phosphate (R00230, EC 2.3.1.8). Catalysed by phosphate acetyltransferase: pta (C0J00_05460).
(2) Acetyl phosphate <=> Acetate. ATP + Acetate <=> ADP + Acetyl phosphate (R00315, EC 2.7.2.1). Catalysed by acetate kinase: C0J00_00825.

[Serine biosynthesis, glycerate-3P => serine (module M00020, partly present)]
(1) 3-Phospho-D-glycerate => 3-Phosphonooxypyruvate. Reaction R01513. No gene is listed for this step.
(2) 3-Phosphonooxypyruvate => O-Phospho-L-serine. O-Phospho-L-serine + 2-Oxoglutarate <=> 3-Phosphonooxypyruvate + L-Glutamate (R04173, EC 2.6.1.52). Catalysed by phosphoserine aminotransferase: C0J00_02350.
(3) O-Phospho-L-serine => L-Serine. O-Phospho-L-serine + H2O <=> L-Serine + Orthophosphate (R00582, EC 3.1.3.3). Catalysed by phosphoserine phosphatase: serB (C0J00_04400).

[C4-dicarboxylic acid cycle, phosphoenolpyruvate carboxykinase type (module M00170, partly present)]
(1) Phosphoenolpyruvate => Oxaloacetate. Orthophosphate + Oxaloacetate <=> H2O + Phosphoenolpyruvate + CO2 (R00345, EC 4.1.1.31). Catalysed by phosphoenolpyruvate carboxylase: C0J00_06945.
(2) Oxaloacetate <=> L-Aspartate. Reaction R00355. No gene is listed for this step.
(3) L-Aspartate <=> Oxaloacetate. Reaction R00355. No gene is listed for this step.
(4) Oxaloacetate => Phosphoenolpyruvate. ATP + Oxaloacetate <=> ADP + Phosphoenolpyruvate + CO2 (R00341, EC 4.1.1.49). Catalysed by phosphoenolpyruvate carboxykinase (ATP): C0J00_09750.

[Further reactions]
- Acetyl-CoA => Malonyl-CoA. ATP + Acetyl-CoA + HCO3- <=> ADP + Orthophosphate + Malonyl-CoA (R00742, EC 6.4.1.2). Catalysed by acetyl-CoA carboxylase, biotin carboxylase subunit: accC (C0J00_01605); acetyl-CoA carboxylase carboxyl transferase subunit alpha: C0J00_01615; acetyl-CoA carboxylase carboxyl transferase subunit beta: C0J00_01610; acetyl-CoA carboxylase biotin carboxyl carrier protein: C0J00_01595.
- D-Erythrose 4-phosphate + Glycerone phosphate => Sedoheptulose 1,7-bisphosphate. Sedoheptulose 1,7-bisphosphate <=> Glycerone phosphate + D-Erythrose 4-phosphate (R01829, EC 4.1.2.13). Catalysed by fructose-bisphosphate aldolase, class II: fba.
- Glycine => L-Serine. 5,10-Methylenetetrahydrofolate + Glycine + H2O <=> Tetrahydrofolate + L-Serine (R00945, EC 2.1.2.1). Catalysed by glycine hydroxymethyltransferase: glyA (C0J00_05215).
- Glycine => Ammonia. Glycine + Tetrahydrofolate + NAD+ <=> 5,10-Methylenetetrahydrofolate + Ammonia + CO2 + NADH + H+ (R01221, EC 1.4.1.27). Catalysed by dihydrolipoyl dehydrogenase: lpdA (C0J00_09590).
- D-Glucono-1,5-lactone 6-phosphate => 6-Phospho-D-gluconate. D-Glucono-1,5-lactone 6-phosphate + H2O <=> 6-Phospho-D-gluconate (R02035, EC 3.1.1.31). Catalysed by 6-phosphogluconolactonase: C0J00_05815.
- Formate + Tetrahydrofolate => 10-Formyltetrahydrofolate. Tetrahydrofolate + Formate + ATP <=> ADP + Orthophosphate + 10-Formyltetrahydrofolate (R00943, EC 6.3.4.3). Catalysed by formate--tetrahydrofolate ligase: C0J00_05160.
- 10-Formyltetrahydrofolate => 5,10-Methenyltetrahydrofolate. 5,10-Methenyltetrahydrofolate + H2O <=> 10-Formyltetrahydrofolate + H+ (R01655, EC 3.5.4.9). Catalysed by methylenetetrahydrofolate dehydrogenase (NADP+) / methenyltetrahydrofolate cyclohydrolase: C0J00_07520.
- 5,10-Methenyltetrahydrofolate => 5,10-Methylenetetrahydrofolate. 5,10-Methylenetetrahydrofolate + NADP+ <=> 5,10-Methenyltetrahydrofolate + NADPH (R01220, EC 1.5.1.5). Catalysed by methylenetetrahydrofolate dehydrogenase (NADP+) / methenyltetrahydrofolate cyclohydrolase: C0J00_07520.
- Dihydrolipoylprotein => Lipoylprotein. Dihydrolipoylprotein + NAD+ <=> Lipoylprotein + NADH + H+ (R03815, EC 1.8.1.4). Catalysed by dihydrolipoyl dehydrogenase: lpdA.
- Isocitrate <=> 2-Oxoglutarate. Isocitrate + NAD+ <=> 2-Oxoglutarate + CO2 + NADH + H+ (R00709, EC 1.1.1.41). Catalysed by isocitrate dehydrogenase (NAD+): C0J00_08685.
- D-Ribose 5-phosphate <=> 5-Phospho-alpha-D-ribose 1-diphosphate. ATP + D-Ribose 5-phosphate <=> AMP + 5-Phospho-alpha-D-ribose 1-diphosphate (R01049, EC 2.7.6.1). Catalysed by ribose-phosphate pyrophosphokinase: C0J00_00290, C0J00_05490.
- Pyruvate => Acetyl-CoA. Pyruvate + CoA + NAD+ <=> Acetyl-CoA + CO2 + NADH + H+ (R00209, EC 1.2.1.104). Catalysed by pyruvate dehydrogenase E1 component subunit alpha: C0J00_09605; pyruvate dehydrogenase E1 component subunit beta: C0J00_09600; dihydrolipoyl dehydrogenase: lpdA; pyruvate dehydrogenase E2 component (dihydrolipoyllysine-residue acetyltransferase): C0J00_09595.
- D-Glyceraldehyde 3-phosphate => 3-Phospho-D-glycerate. D-Glyceraldehyde 3-phosphate + NADP+ + H2O <=> 3-Phospho-D-glycerate + NADPH + H+ (R01058, EC 1.2.1.9). Catalysed by glyceraldehyde-3-phosphate dehydrogenase (NADP+): C0J00_02950.
- 2-Oxoglutarate => Succinyl-CoA. 2-Oxoglutarate + CoA + NAD+ <=> Succinyl-CoA + CO2 + NADH + H+ (R08549, EC 1.2.1.105). Catalysed by dihydrolipoyl dehydrogenase: lpdA.
- alpha-D-Glucose 6-phosphate <=> beta-D-Fructose 6-phosphate (R02740, EC 5.3.1.9). Catalysed by glucose-6-phosphate isomerase: C0J00_09975.
- L-Serine => Ammonia + Pyruvate. L-Serine <=> Pyruvate + Ammonia (R00220, EC 4.3.1.17). Catalysed by L-serine dehydratase: sdaAB (C0J00_10260), sdaAA (C0J00_10265).
- Ammonia => Carbamoyl phosphate. ATP + Ammonia + HCO3- <=> ADP + Carbamoyl phosphate + H2O (R00150, EC 2.7.2.2). Catalysed by carbamate kinase: arcC (C0J00_10360).
- Formaldehyde => Formate. S-Formylglutathione + H2O <=> Formate + Glutathione (R00527, EC 3.1.2.12). Catalysed by S-formylglutathione hydrolase: fghA (C0J00_01730).

[Modules complete in this genome]
- Cysteine biosynthesis, serine => cysteine (M00021)
- Glycolysis, core module involving three-carbon compounds (M00002)
- PRPP biosynthesis, ribose-5P => PRPP (M00005)
- Glycolysis (Embden-Meyerhof pathway), glucose => pyruvate (M00001)
- Pentose phosphate pathway, non-oxidative phase, fructose-6P => ribose-5P (M00007)
- Phosphate acetyltransferase-acetate kinase pathway, acetyl-CoA => acetate (M00579)
- Pyruvate oxidation, pyruvate => acetyl-CoA (M00307)
